Generated by homology with MetaCyc database (JunGeng/Microbiota-D3): nicotine degradation II (pyrrolidine pathway)
Organism: an organism or community that the file does not name
3 reactions and 2 genes.

1. pesudooxynicotine oxidase;pseudooxynicotine oxidase (RXN-13088), EC 1.4.3.24
   pseudooxynicotine + oxygen + H2O => 4-oxo-4-(pyridin-3-yl)butanal + hydrogen peroxide + methylamine  (system)
   Genes: WP_002594337.1 or WP_004607543.1

2. 3-succinoylsemialdehyde-pyridine dehydrogenase (RXN-13089), EC 1.2.1.83
   4-oxo-4-(pyridin-3-yl)butanal + NADP+ + H2O => 4-oxo-4-(3-pyridyl)-butanoate + NADPH + 2 H+  (system)
   Genes: WP_002594337.1 or WP_004607543.1

3. nicotine dehydrogenase (RXN-13076)
   an oxidized electron carrier + (S)-nicotine => N-methylmyosmine + A(H2)  (system)
   Genes: WP_002594337.1 or WP_004607543.1
   Evidence: PMID 19060159

Genes: WP_002594337.1, WP_004607543.1